AGORA2 Escherichia coli P0299917 5: Fatty acid synthesis
Organism: Escherichia coli P0299917 5
127 reactions and 10 genes.

- 2-methylpropionyl-ACP,isobutyryl-ACP + H+ + Malonyl-[acyl-carrier protein] → 4-methyl-3-oxo-pentanoyl-ACP + acyl carrier protein + CO2 in the cytosol. 2-methylpropionyl-ACPmalonyl-[acyl-carrier-protein] C-acyltransferase (decarboxylating) (EC 2.3.1.41), encoded by ECP02999175_RS19610 and ECP02999175_RS19590.
- 4-methyl-3-oxo-pentanoyl-ACP + H+ + NADPH ⇌ 4-methyl-3-hydroxy-pentanoyl-ACP + NADP+ in the cytosol. 4-methyl-3-oxo-pentanoyl-ACPNADP+ oxidoreductase (EC 1.1.1.100), encoded by ECP02999175_RS19600 or ECP02999175_RS04020.
- 3-methylbutanoyl-ACP,isovaleryl-ACP + H+ + Malonyl-[acyl-carrier protein] → 5-methyl-3-oxo-hexanoyl-ACP + acyl carrier protein + CO2 in the cytosol. 3-methylbutanoyl-ACPmalonyl-[acyl-carrier-protein] C-acyltransferase (decarboxylating) (EC 2.3.1.41), encoded by ECP02999175_RS19610 and ECP02999175_RS19590.
- 5-methyl-3-oxo-hexanoyl-ACP + H+ + NADPH ⇌ 5-methyl-3-hydroxy-hexanoyl-ACP + NADP+ in the cytosol. 5-methyl-3-oxo-hexanoyl-ACPNADP+ oxidoreductase (EC 1.1.1.100), encoded by ECP02999175_RS19600 or ECP02999175_RS04020.
- 5-methyl-3-hydroxy-hexanoyl-ACP → 5-methyl-trans-hex-2-enoyl-ACP + H2O in the cytosol. 5-methyl-3-hydroxy-hexanoyl-ACP hydro-lyase (EC 4.2.1.59), no gene assigned.
- 5-methyl-trans-hex-2-enoyl-ACP + H+ + NADH → 5-methyl-hexanoyl-ACP + NAD+ in the cytosol. 5-methyl-trans-hex-2-enoyl-ACPNAD+ oxidoreductase (A-specific) (EC 1.3.1.9), encoded by ECP02999175_RS18305.
- 5-methyl-hexanoyl-ACP + H+ + Malonyl-[acyl-carrier protein] → 7-methyl-3-oxo-octanoyl-ACP + acyl carrier protein + CO2 in the cytosol. 5-methyl-hexanoyl-ACPmalonyl-[acyl-carrier-protein] C-acyltransferase (decarboxylating) (EC 2.3.1.41), encoded by ECP02999175_RS19590 and ECP02999175_RS19610.
- 7-methyl-3-oxo-octanoyl-ACP + H+ + NADPH ⇌ 7-methyl-3-hydroxy-octanoyl-ACP + NADP+ in the cytosol. 7-methyl-3-oxo-octanoyl-ACPNADP+ oxidoreductase (EC 1.1.1.100), encoded by ECP02999175_RS04020 or ECP02999175_RS19600.
- 7-methyl-3-hydroxy-octanoyl-ACP → 7-methyl-trans-oct-2-enoyl-ACP + H2O in the cytosol. 7-methyl-3-hydroxy-octanoyl-ACP hydro-lyase (EC 4.2.1.59), no gene assigned.
- 7-methyl-trans-oct-2-enoyl-ACP + H+ + NADH → 7-methyl-octanoyl-ACP + NAD+ in the cytosol. 7-methyl-trans-oct-2-enoyl-ACPNAD+ oxidoreductase (A-specific) (EC 1.3.1.9), encoded by ECP02999175_RS18305.
- 7-methyl-octanoyl-ACP + H+ + Malonyl-[acyl-carrier protein] → 9-methyl-3-oxo-decanoyl-ACP + acyl carrier protein + CO2 in the cytosol. 7-methyl-octanoyl-ACPmalonyl-[acyl-carrier-protein] C-acyltransferase (decarboxylating) (EC 2.3.1.41), encoded by ECP02999175_RS19610 and ECP02999175_RS19590.
- 9-methyl-3-oxo-decanoyl-ACP + H+ + NADPH ⇌ 9-methyl-3-hydroxy-decanoyl-ACP + NADP+ in the cytosol. 9-methyl-3-oxo-decanoyl-ACPNADP+ oxidoreductase (EC 1.1.1.100), encoded by ECP02999175_RS04020 or ECP02999175_RS19600.
- 9-methyl-3-hydroxy-decanoyl-ACP → 9-methyl-trans-dec-2-enoyl-ACP + H2O in the cytosol. 9-methyl-3-hydroxy-decanoyl-ACP hydro-lyase (EC 4.2.1.59), no gene assigned.
- 9-methyl-trans-dec-2-enoyl-ACP + H+ + NADH → 9-methyl-decanoyl-ACP + NAD+ in the cytosol. 9-methyl-trans-dec-2-enoyl-ACPNAD+ oxidoreductase (A-specific) (EC 1.3.1.9), encoded by ECP02999175_RS18305.
- 9-methyl-decanoyl-ACP + H+ + Malonyl-[acyl-carrier protein] → 11-methyl-3-oxo-dodecanoyl-ACP + acyl carrier protein + CO2 in the cytosol. 9-methyl-decanoyl-ACPmalonyl-[acyl-carrier-protein] C-acyltransferase (decarboxylating) (EC 2.3.1.41), encoded by ECP02999175_RS19610 and ECP02999175_RS19590.
- 11-methyl-3-oxo-dodecanoyl-ACP + H+ + NADPH ⇌ 11-methyl-3-hydroxy-dodecanoyl-ACP + NADP+ in the cytosol. 11-methyl-3-oxo-dodecanoyl-ACPNADP+ oxidoreductase (EC 1.1.1.100), encoded by ECP02999175_RS19600 or ECP02999175_RS04020.
- 11-methyl-3-hydroxy-dodecanoyl-ACP → 11-methyl-trans-dodec-2-enoyl-ACP + H2O in the cytosol. 11-methyl-3-hydroxy-dodecanoyl-ACP hydro-lyase (EC 4.2.1.59), no gene assigned.
- 11-methyl-trans-dodec-2-enoyl-ACP + H+ + NADH → 11-methyl-dodecanoyl-ACP + NAD+ in the cytosol. 11-methyl-trans-dodec-2-enoyl-ACPNAD+ oxidoreductase (A-specific) (EC 1.3.1.9), encoded by ECP02999175_RS18305.
- 11-methyl-dodecanoyl-ACP + H+ + Malonyl-[acyl-carrier protein] → 13-methyl-3-oxo-tetra-decanoyl-ACP + acyl carrier protein + CO2 in the cytosol. 11-methyl-dodecanoyl-ACPmalonyl-[acyl-carrier-protein] C-acyltransferase (decarboxylating) (EC 2.3.1.41), encoded by ECP02999175_RS19590 and ECP02999175_RS19610.
- 13-methyl-3-oxo-tetra-decanoyl-ACP + H+ + NADPH ⇌ 13-methyl-3-hydroxy-tetra-decanoyl-ACP + NADP+ in the cytosol. 13-methyl-3-oxo-tetra-decanoyl-ACPNADP+ oxidoreductase (EC 1.1.1.100), encoded by ECP02999175_RS04020 or ECP02999175_RS19600.
- 13-methyl-3-hydroxy-tetra-decanoyl-ACP → 13-methyl-trans-tetra-dec-2-enoyl-ACP + H2O in the cytosol. 13-methyl-3-hydroxy-tetra-decanoyl-ACP hydro-lyase (EC 4.2.1.59), no gene assigned.
- 13-methyl-trans-tetra-dec-2-enoyl-ACP + H+ + NADH → 13-methyl-tetra-decanoyl-ACP + NAD+ in the cytosol. 13-methyl-trans-tetra-dec-2-enoyl-ACPNAD+ oxidoreductase (A-specific) (EC 1.3.1.9), encoded by ECP02999175_RS18305.
- 13-methyl-tetra-decanoyl-ACP + H+ + Malonyl-[acyl-carrier protein] → 15-methyl-3-oxo-hexa-decanoyl-ACP + acyl carrier protein + CO2 in the cytosol. 13-methyl-tetra-decanoyl-ACPmalonyl-[acyl-carrier-protein] C-acyltransferase (decarboxylating) (EC 2.3.1.41), encoded by ECP02999175_RS19610 and ECP02999175_RS19590.
- 15-methyl-3-oxo-hexa-decanoyl-ACP + H+ + NADPH ⇌ 15-methyl-3-hydroxy-hexa-decanoyl-ACP + NADP+ in the cytosol. 15-methyl-3-oxo-hexa-decanoyl-ACPNADP+ oxidoreductase (EC 1.1.1.100), encoded by ECP02999175_RS04020 or ECP02999175_RS19600.
- 15-methyl-3-hydroxy-hexa-decanoyl-ACP → 15-methyl-trans-hexa-dec-2-enoyl-ACP + H2O in the cytosol. 15-methyl-3-hydroxy-hexa-decanoyl-ACP hydro-lyase (EC 4.2.1.59), no gene assigned.
- 15-methyl-trans-hexa-dec-2-enoyl-ACP + H+ + NADH → 15-methyl-hexa-decanoyl-ACP + NAD+ in the cytosol. 15-methyl-trans-hexa-dec-2-enoyl-ACPNAD+ oxidoreductase (A-specific) (EC 1.3.1.9), encoded by ECP02999175_RS18305.
- 2-methylbutanoyl-ACP,2-methylbutyryl-ACP + H+ + Malonyl-[acyl-carrier protein] → 4-methyl-3-oxo-hexanoyl-ACP + acyl carrier protein + CO2 in the cytosol. 4-methyl-3-oxo-hexanoyl-ACPmalonyl-[acyl-carrier-protein] C-acyltransferase (decarboxylating) (EC 2.3.1.41), encoded by ECP02999175_RS19610 and ECP02999175_RS19590.
- 4-methyl-3-oxo-hexanoyl-ACP + H+ + NADPH ⇌ 4-methyl-3-hydroxy-hexanoyl-ACP + NADP+ in the cytosol. 4-methyl-3-oxo-hexanoyl-ACPNADP+ oxidoreductase (EC 1.1.1.100), encoded by ECP02999175_RS04020 or ECP02999175_RS19600.
- 4-methyl-3-hydroxy-hexanoyl-ACP → 4-methyl-trans-hex-2-enoyl-ACP + H2O in the cytosol. 4-methyl-3-hydroxy-hexanoyl-ACP hydro-lyase (EC 4.2.1.59), no gene assigned.
- 4-methyl-trans-hex-2-enoyl-ACP + H+ + NADH → 4-methyl-hexanoyl-ACP + NAD+ in the cytosol. 4-methyl-trans-hex-2-enoyl-ACPNAD+ oxidoreductase (A-specific) (EC 1.3.1.9), encoded by ECP02999175_RS18305.
- 4-methyl-hexanoyl-ACP + H+ + Malonyl-[acyl-carrier protein] → 6-methyl-3-oxo-octanoyl-ACP + acyl carrier protein + CO2 in the cytosol. 4-methyl-hexanoyl-ACPmalonyl-[acyl-carrier-protein] C-acyltransferase (decarboxylating) (EC 2.3.1.41), encoded by ECP02999175_RS19610 and ECP02999175_RS19590.
- 6-methyl-3-oxo-octanoyl-ACP + H+ + NADPH ⇌ 6-methyl-3-hydroxy-octanoyl-ACP + NADP+ in the cytosol. 6-methyl-3-oxo-octanoyl-ACPNADP+ oxidoreductase (EC 1.1.1.100), encoded by ECP02999175_RS19600 or ECP02999175_RS04020.
- 6-methyl-3-hydroxy-octanoyl-ACP → 6-methyl-trans-oct-2-enoyl-ACP + H2O in the cytosol. 6-methyl-3-hydroxy-octanoyl-ACP hydro-lyase (EC 4.2.1.59), no gene assigned.
- 6-methyl-trans-oct-2-enoyl-ACP + H+ + NADH → 6-methyl-octanoyl-ACP + NAD+ in the cytosol. 6-methyl-trans-oct-2-enoyl-ACPNAD+ oxidoreductase (A-specific) (EC 1.3.1.9), encoded by ECP02999175_RS18305.
- 6-methyl-octanoyl-ACP + H+ + Malonyl-[acyl-carrier protein] → 8-methyl-3-oxo-decanoyl-ACP + acyl carrier protein + CO2 in the cytosol. 6-methyl-octanoyl-ACPmalonyl-[acyl-carrier-protein] C-acyltransferase (decarboxylating) (EC 2.3.1.41), encoded by ECP02999175_RS19590 and ECP02999175_RS19610.
- 8-methyl-3-oxo-decanoyl-ACP + H+ + NADPH ⇌ 8-methyl-3-hydroxy-decanoyl-ACP + NADP+ in the cytosol. 8-methyl-3-oxo-decanoyl-ACPNADP+ oxidoreductase (EC 1.1.1.100), encoded by ECP02999175_RS04020 or ECP02999175_RS19600.
- 8-methyl-3-hydroxy-decanoyl-ACP → 8-methyl-trans-dec-2-enoyl-ACP + H2O in the cytosol. 8-methyl-3-hydroxy-decanoyl-ACP hydro-lyase (EC 4.2.1.59), no gene assigned.
- 8-methyl-trans-dec-2-enoyl-ACP + H+ + NADH → 8-methyl-decanoyl-ACP + NAD+ in the cytosol. 8-methyl-trans-dec-2-enoyl-ACPNAD+ oxidoreductase (A-specific) (EC 1.3.1.9), encoded by ECP02999175_RS18305.
- 8-methyl-decanoyl-ACP + H+ + Malonyl-[acyl-carrier protein] → 10-methyl-3-oxo-dodecanoyl-ACP + acyl carrier protein + CO2 in the cytosol. 8-methyl-decanoyl-ACPmalonyl-[acyl-carrier-protein] C-acyltransferase (decarboxylating) (EC 2.3.1.41), encoded by ECP02999175_RS19610 and ECP02999175_RS19590.
- 10-methyl-3-oxo-dodecanoyl-ACP + H+ + NADPH ⇌ 10-methyl-3-hydroxy-dodecanoyl-ACP + NADP+ in the cytosol. 10-methyl-3-oxo-dodecanoyl-ACPNADP+ oxidoreductase (EC 1.1.1.100), encoded by ECP02999175_RS04020 or ECP02999175_RS19600.
- 10-methyl-3-hydroxy-dodecanoyl-ACP → 10-methyl-trans-dodec-2-enoyl-ACP + H2O in the cytosol. 10-methyl-3-hydroxy-dodecanoyl-ACP hydro-lyase (EC 4.2.1.59), no gene assigned.
- 10-methyl-trans-dodec-2-enoyl-ACP + H+ + NADH → 10-methyl-dodecanoyl-ACP + NAD+ in the cytosol. 10-methyl-trans-dodec-2-enoyl-ACPNAD+ oxidoreductase (A-specific) (EC 1.3.1.9), encoded by ECP02999175_RS18305.
- 10-methyl-dodecanoyl-ACP + H+ + Malonyl-[acyl-carrier protein] → 12-methyl-3-oxo-tetra-decanoyl-ACP + acyl carrier protein + CO2 in the cytosol. 10-methyl-dodecanoyl-ACPmalonyl-[acyl-carrier-protein] C-acyltransferase (decarboxylating) (EC 2.3.1.41), encoded by ECP02999175_RS19590 and ECP02999175_RS19610.
- 12-methyl-3-oxo-tetra-decanoyl-ACP + H+ + NADPH ⇌ 12-methyl-3-hydroxy-tetra-decanoyl-ACP + NADP+ in the cytosol. 12-methyl-3-oxo-tetra-decanoyl-ACPNADP+ oxidoreductase (EC 1.1.1.100), encoded by ECP02999175_RS04020 or ECP02999175_RS19600.
- 12-methyl-3-hydroxy-tetra-decanoyl-ACP → 12-methyl-trans-tetra-dec-2-enoyl-ACP + H2O in the cytosol. 12-methyl-3-hydroxy-tetra-decanoyl-ACP hydro-lyase (EC 4.2.1.59), no gene assigned.
- 12-methyl-trans-tetra-dec-2-enoyl-ACP + H+ + NADH → 12-methyl-tetra-decanoyl-ACP + NAD+ in the cytosol. 12-methyl-trans-tetra-dec-2-enoyl-ACPNAD+ oxidoreductase (A-specific) (EC 1.3.1.9), encoded by ECP02999175_RS18305.
- 12-methyl-tetra-decanoyl-ACP + H+ + Malonyl-[acyl-carrier protein] → 14-methyl-3-oxo-hexa-decanoyl-ACP + acyl carrier protein + CO2 in the cytosol. 12-methyl-tetra-decanoyl-ACPmalonyl-[acyl-carrier-protein] C-acyltransferase (decarboxylating) (EC 2.3.1.41), encoded by ECP02999175_RS19590 and ECP02999175_RS19610.
- 14-methyl-3-oxo-hexa-decanoyl-ACP + H+ + NADPH ⇌ 14-methyl-3-hydroxy-hexa-decanoyl-ACP + NADP+ in the cytosol. 14-methyl-3-oxo-hexa-decanoyl-ACPNADP+ oxidoreductase (EC 1.1.1.100), encoded by ECP02999175_RS19600 or ECP02999175_RS04020.
- 14-methyl-3-hydroxy-hexa-decanoyl-ACP → 14-methyl-trans-hexa-dec-2-enoyl-ACP + H2O in the cytosol. 14-methyl-3-hydroxy-hexa-decanoyl-ACP hydro-lyase (EC 4.2.1.59), no gene assigned.
- 14-methyl-trans-hexa-dec-2-enoyl-ACP + H+ + NADH → 14-methyl-hexa-decanoyl-ACP + NAD+ in the cytosol. 14-methyl-trans-hexa-dec-2-enoyl-ACPNAD+ oxidoreductase (A-specific) (EC 1.3.1.9), encoded by ECP02999175_RS18305.
- 10-methyl-trans-undec-2-enoyl-ACP + H+ + NADH → 10-methyl-undecanoyl-ACP + NAD+ in the cytosol. 10-methyl-trans-undec-2-enoyl-ACPNAD+ oxidoreductase (A-specific) (EC 1.3.1.9), encoded by ECP02999175_RS18305.
- 10-methyl-undecanoyl-ACP + H+ + Malonyl-[acyl-carrier protein] → 12-methyl-3-oxo-tridecanoyl-ACP + acyl carrier protein + CO2 in the cytosol. 10-methyl-undecanoyl-ACPmalonyl-[acyl-carrier-protein] C-acyltransferase (decarboxylating) (EC 2.3.1.41), encoded by ECP02999175_RS19590 and ECP02999175_RS19610.
- 12-methyl-3-oxo-tridecanoyl-ACP + H+ + NADPH ⇌ 12-methyl-3-hydroxy-tridecanoyl-ACP + NADP+ in the cytosol. 12-methyl-3-oxo-tridecanoyl-ACPNADP+ oxidoreductase (EC 1.1.1.100), encoded by ECP02999175_RS19600 or ECP02999175_RS04020.
- 12-methyl-trans-tridec-2-enoyl-ACP + H+ + NADH → 12-methyl-tridecanoyl-ACP + NAD+ in the cytosol. 12-methyl-trans-tridec-2-enoyl-ACPNAD+ oxidoreductase (A-specific) (EC 1.3.1.9), encoded by ECP02999175_RS18305.
- 12-methyl-tridecanoyl-ACP + H+ + Malonyl-[acyl-carrier protein] → 14-methyl-3-oxo-pentadecanoyl-ACP + acyl carrier protein + CO2 in the cytosol. 12-methyl-tridecanoyl-ACPmalonyl-[acyl-carrier-protein] C-acyltransferase (decarboxylating) (EC 2.3.1.41), encoded by ECP02999175_RS19590 and ECP02999175_RS19610.
- 14-methyl-3-oxo-pentadecanoyl-ACP + H+ + NADPH ⇌ 14-methyl-3-hydroxy-pentadecanoyl-ACP + NADP+ in the cytosol. 14-methyl-3-oxo-pentadecanoyl-ACPNADP+ oxidoreductase (EC 1.1.1.100), encoded by ECP02999175_RS19600 or ECP02999175_RS04020.
- 14-methyl-trans-pentadec-2-enoyl-ACP + H+ + NADH → 14-methyl-pentadecanoyl-ACP + NAD+ in the cytosol. 14-methyl-trans-pentadec-2-enoyl-ACPNAD+ oxidoreductase (A-specific) (EC 1.3.1.9), encoded by ECP02999175_RS18305.
- 4-methyl-trans-pent-2-enoyl-ACP + H+ + NADH → 4-methyl-pentanoyl-ACP + NAD+ in the cytosol. 4-methyl-trans-pent-2-enoyl-ACPNAD+ oxidoreductase (A-specific) (EC 1.3.1.9), encoded by ECP02999175_RS18305.
- 4-methyl-pentanoyl-ACP + H+ + Malonyl-[acyl-carrier protein] → 6-methyl-3-oxo-heptanoyl-ACP + acyl carrier protein + CO2 in the cytosol. 4-methyl-pentanoyl-ACPmalonyl-[acyl-carrier-protein] C-acyltransferase (decarboxylating) (EC 2.3.1.41), encoded by ECP02999175_RS19610 and ECP02999175_RS19590.
- 6-methyl-3-oxo-heptanoyl-ACP + H+ + NADPH ⇌ 6-methyl-3-hydroxy-heptanoyl-ACP + NADP+ in the cytosol. 6-methyl-3-oxo-heptanoyl-ACPNADP+ oxidoreductase (EC 1.1.1.100), encoded by ECP02999175_RS19600 or ECP02999175_RS04020.
- 6-methyl-trans-hept-2-enoyl-ACP + H+ + NADH → 6-methyl-heptanoyl-ACP + NAD+ in the cytosol. 6-methyl-trans-hept-2-enoyl-ACPNAD+ oxidoreductase (A-specific) (EC 1.3.1.9), encoded by ECP02999175_RS18305.
- 6-methyl-heptanoyl-ACP + H+ + Malonyl-[acyl-carrier protein] → 8-methyl-3-oxo-nonanoyl-ACP + acyl carrier protein + CO2 in the cytosol. 6-methyl-heptanoyl-ACPmalonyl-[acyl-carrier-protein] C-acyltransferase (decarboxylating) (EC 2.3.1.41), encoded by ECP02999175_RS19610 and ECP02999175_RS19590.
- 8-methyl-3-oxo-nonanoyl-ACP + H+ + NADPH ⇌ 8-methyl-3-hydroxy-nonanoyl-ACP + NADP+ in the cytosol. 8-methyl-3-oxo-nonanoyl-ACPNADP+ oxidoreductase (EC 1.1.1.100), encoded by ECP02999175_RS04020 or ECP02999175_RS19600.
- 8-methyl-trans-non-2-enoyl-ACP + H+ + NADH → 8-methyl-nonanoyl-ACP + NAD+ in the cytosol. 8-methyl-trans-non-2-enoyl-ACPNAD+ oxidoreductase (A-specific) (EC 1.3.1.9), encoded by ECP02999175_RS18305.
- 8-methyl-nonanoyl-ACP + H+ + Malonyl-[acyl-carrier protein] → 10-methyl-3-oxo-undecanoyl-ACP + acyl carrier protein + CO2 in the cytosol. 8-methyl-nonanoyl-ACPmalonyl-[acyl-carrier-protein] C-acyltransferase (decarboxylating) (EC 2.3.1.41), encoded by ECP02999175_RS19610 and ECP02999175_RS19590.
- 10-methyl-3-oxo-undecanoyl-ACP + H+ + NADPH ⇌ 10-methyl-3-hydroxy-undecanoyl-ACP + NADP+ in the cytosol. 10-methyl-3-oxo-undecanoyl-ACPNADP+ oxidoreductase (EC 1.1.1.100), encoded by ECP02999175_RS04020 or ECP02999175_RS19600.
- 2-Methylprop-2-enoyl-CoA + H2O → (S)-3-Hydroxyisobutyryl-CoA in the cytosol. 3-hydroxyacyl-CoA dehydratase (3-hydroxyisobutyryl-CoA) (EC 4.2.1.17), encoded by ECP02999175_RS13370 or ECP02999175_RS05795.
- (R)-3-hydroxybutanoyl-CoA(4-) ⇌ crotonoyl-CoA(4-) + H2O in the cytosol. 3-hydroxyacyl-CoA ((R)-3-hydroxybutanoyl-CoA) (EC 4.2.1.55), encoded by ECP02999175_RS04030.
- (S)-3-hydroxybutanoyl-CoA(4-) ⇌ crotonoyl-CoA(4-) + H2O in the cytosol. 3-hydroxyacyl-CoA dehydratase (3-hydroxybutanoyl-CoA) (EC 4.2.1.17), encoded by ECP02999175_RS13370 or ECP02999175_RS05795.
- 2-methylcrotonoyl-CoA(4-) + H2O ⇌ (2S,3S)-3-hydroxy-2-methylbutanoyl-CoA(4-) in the cytosol. 2-Methylprop-2-enoyl-CoA (2-Methylbut-2-enoyl-CoA) (EC 4.2.1.17), encoded by ECP02999175_RS05795 or ECP02999175_RS13370.
- (2S,3S)-3-hydroxy-2-methylbutanoyl-CoA(4-) + NAD+ ⇌ 2-methylacetoacetyl-CoA(4-) + H+ + NADH in the cytosol. 3-hydroxyacyl-CoA dehydrogenase (2-Methylacetoacetyl-CoA) (EC 1.1.1.35), encoded by unknown gene and (ECP02999175_RS13370 or ECP02999175_RS05795).
- ATP + CoA + tetradecanoate (n-C14:0) → AMP + Diphosphate + Tetradecanoyl-CoA (n-C14:0CoA) in the cytosol. Fatty-Acid- Coenzyme A Ligase (Tetradecanoate) (EC 6.2.1.3), encoded by ECP02999175_RS15940.
- ATP + CoA + Hexadecanoate (n-C16:0) → AMP + Palmitoyl-CoA (n-C16:0CoA) + Diphosphate in the cytosol. C160 Fatty Acid Activation (EC 6.2.1.3), encoded by ECP02999175_RS15940.
- ATP + CoA + Hexadecenoate (n-C16:1) ⇌ AMP + Hexadecenoyl-CoA (n-C16:1CoA) + Diphosphate in the cytosol. Fatty-Acid- Coenzyme A Ligase (Hexadecenoate), encoded by ECP02999175_RS15940.
- ATP + CoA + octadecanoate (n-C18:0) → AMP + Diphosphate + Stearoyl-CoA (n-C18:0CoA) in the cytosol. C180 Fatty Acid Activation (EC 6.2.1.3), encoded by ECP02999175_RS15940.
- ATP + CoA + octadecenoate (n-C18:1) → AMP + Octadecenoyl-CoA (n-C18:1CoA) + Diphosphate in the cytosol. C181 Fatty Acid Activation (EC 6.2.1.3), encoded by ECP02999175_RS15940.
- ATP + CoA + Fatty acid (Anteiso-C15:0) ⇌ fa4coa,Anteiso-C15:0 CoA Anteisopentadecanoyl-CoA + AMP + Diphosphate in the cytosol. fatty-acid--CoA ligase (ANTEISO15) (EC 6.2.1.3), encoded by ECP02999175_RS15940.
- ATP + CoA + Fatty acid (Anteiso-C17:0) ⇌ fa12coa,Anteiso-C17:0 CoA Anteisoheptadecanoyl-CoA + AMP + Diphosphate in the cytosol. fatty-acid--CoA ligase (ANTEISO17) (EC 6.2.1.3), encoded by ECP02999175_RS15940.
- ATP + CoA + Fatty acid (Iso-C14:0) ⇌ AMP + fa1coa,Iso-C14:0 CoA Isotetradecanoyl-CoA + Diphosphate in the cytosol. fatty-acid--CoA ligase (ISO14) (EC 6.2.1.3), encoded by ECP02999175_RS15940.
- ATP + CoA + Fatty acid (Iso-C15:0) ⇌ AMP + fa3coa,Iso-C15:0 CoA Isopentadecanoyl-CoA + Diphosphate in the cytosol. fatty-acid--CoA ligase (ISO15) (EC 6.2.1.3), encoded by ECP02999175_RS15940.
- ATP + CoA + Fatty acid (iso-C16:0) ⇌ AMP + fa6coa,Iso-C16:0 CoA Isohexadecanoyl-CoA + Diphosphate in the cytosol. fatty-acid--CoA ligase (ISO16) (EC 6.2.1.3), encoded by ECP02999175_RS15940.
- ATP + CoA + Fatty acid (Iso-C17:0) ⇌ AMP + fa11coa, Iso-C17:0 CoA Isoheptadecanoyl-CoA + Diphosphate in the cytosol. fatty-acid--CoA ligase (ISO17) (EC 6.2.1.3), encoded by ECP02999175_RS15940.
- Acetoacetyl-CoA + H+ + NADH ⇌ (S)-3-hydroxybutanoyl-CoA(4-) + NAD+ in the cytosol. 3-hydroxyacyl-CoA dehydrogenase (acetoacetyl-CoA) (EC 1.1.1.35), encoded by (ECP02999175_RS05795 or ECP02999175_RS13370) and unknown gene.
- 3-Oxohexanoyl-CoA + H+ + NADH ⇌ (S)-3-Hydroxyhexanoyl-CoA + NAD+ in the cytosol. 3-hydroxyacyl-CoA dehydrogenase (3-oxohexanoyl-CoA) (EC 1.1.1.35), encoded by (ECP02999175_RS05795 or ECP02999175_RS13370) and unknown gene.
- 3-Oxooctanoyl-CoA + H+ + NADH ⇌ (S)-3-Hydroxyoctanoyl-CoA + NAD+ in the cytosol. 3-hydroxyacyl-CoA dehydrogenase (3-oxooctanoyl-CoA) (EC 1.1.1.35), encoded by (ECP02999175_RS13370 or ECP02999175_RS05795) and unknown gene.
- (S)-3-Hydroxyoctanoyl-CoA ⇌ H2O + trans-Oct-2-enoyl-CoA in the cytosol. 3-hydroxyacyl-CoA dehydratase (3-hydroxyoctanoyl-CoA) (EC 4.2.1.17), encoded by ECP02999175_RS13370 or ECP02999175_RS05795.
- 3-Oxodecanoyl-CoA + H+ + NADH ⇌ (S)-3-Hydroxydecanoyl-CoA + NAD+ in the cytosol. 3-hydroxyacyl-CoA dehydrogenase (3-oxodecanoyl-CoA) (EC 1.1.1.35), encoded by unknown gene and (ECP02999175_RS05795 or ECP02999175_RS13370).
- (S)-3-Hydroxydecanoyl-CoA ⇌ trans-Dec-2-enoyl-CoA + H2O in the cytosol. 3-hydroxyacyl-CoA dehydratase (3-hydroxydecanoyl-CoA) (EC 4.2.1.17), encoded by ECP02999175_RS13370 or ECP02999175_RS05795.
- 3-Oxododecanoyl-CoA + H+ + NADH ⇌ (S)-3-Hydroxydodecanoyl-CoA + NAD+ in the cytosol. 3-hydroxyacyl-CoA dehydrogenase (3-oxododecanoyl-CoA) (EC 1.1.1.35), encoded by unknown gene and (ECP02999175_RS13370 or ECP02999175_RS05795).
- (S)-3-Hydroxydodecanoyl-CoA ⇌ trans-Dodec-2-enoyl-CoA + H2O in the cytosol. 3-hydroxyacyl-CoA dehydratase (3-hydroxydodecanoyl-CoA) (EC 4.2.1.17), encoded by ECP02999175_RS13370 or ECP02999175_RS05795.
- 3-Oxotetradecanoyl-CoA + H+ + NADH ⇌ (S)-3-Hydroxytetradecanoyl-CoA + NAD+ in the cytosol. 3-hydroxyacyl-CoA dehydrogenase (3-oxotetradecanoyl-CoA) (EC 1.1.1.35), encoded by unknown gene and (ECP02999175_RS05795 or ECP02999175_RS13370).
- (S)-3-Hydroxytetradecanoyl-CoA ⇌ H2O + trans-Tetradec-2-enoyl-CoA in the cytosol. 3-hydroxyacyl-CoA dehydratase (3-hydroxytetradecanoyl-CoA) (EC 4.2.1.17), encoded by ECP02999175_RS13370 or ECP02999175_RS05795.
- 3-oxopalmitoyl-CoA(4-) + H+ + NADH ⇌ (S)-3-Hydroxyhexadecanoyl-CoA + NAD+ in the cytosol. 3-hydroxyacyl-CoA dehydrogenase (3-oxohexadecanoyl-CoA) (EC 1.1.1.35), encoded by unknown gene and (ECP02999175_RS13370 or ECP02999175_RS05795).
- (S)-3-Hydroxyhexadecanoyl-CoA ⇌ H2O + trans-Hexadec-2-enoyl-CoA in the cytosol. 3-hydroxyacyl-CoA dehydratase (3-hydroxyhexadecanoyl-CoA) (EC 4.2.1.17), encoded by ECP02999175_RS05795 or ECP02999175_RS13370.
- (3S)-3-Hydroxyadipyl-CoA + NAD+ → H+ + NADH + 3-Oxoadipyl-CoA in the cytosol. 3-hydroxyadipyl-CoA dehydrogenase (NADH) (EC 1.1.1.35), encoded by (ECP02999175_RS05795 or ECP02999175_RS13370) and unknown gene.
- Acetyl-ACP + H+ + Malonyl-[acyl-carrier protein] → acyl carrier protein + Acetoacetyl-ACP + CO2 in the cytosol. beta-ketoacyl-ACP synthase (EC 2.3.1.41), encoded by (ECP02999175_RS19610 and ECP02999175_RS19590) or ECP02999175_RS13455.
- Acetoacetyl-ACP + H+ + NADPH ⇌ (3R)-3-Hydroxyacyl-[acyl-carrier protein] + NADP+ in the cytosol. 3-oxoacyl-[acyl-carrier-protein] reductase (n-C4:0) (EC 1.1.1.100), encoded by ECP02999175_RS04020 or ECP02999175_RS19600.
- (3R)-3-Hydroxyacyl-[acyl-carrier protein] → But-2-enoyl-[acyl-carrier protein] + H2O in the cytosol. 3-hydroxyacyl-[acyl-carrier-protein] dehydratase (n-C4:0) (EC 4.2.1.59), no gene assigned.
- But-2-enoyl-[acyl-carrier protein] + H+ + NADH → Butyryl-ACP (n-C4:0ACP) + NAD+ in the cytosol. enoyl-[acyl-carrier-protein] reductase (NADH) (n-C4:0) (EC 1.3.1.9), encoded by ECP02999175_RS18305.
- Butyryl-ACP (n-C4:0ACP) + H+ + Malonyl-[acyl-carrier protein] → 3-Oxohexanoyl-[acyl-carrier protein] + acyl carrier protein + CO2 in the cytosol. 3-oxoacyl-[acyl-carrier-protein] synthase (n-C6:0) (EC 2.3.1.41), encoded by (ECP02999175_RS19610 and ECP02999175_RS19590) or ECP02999175_RS13455.
- 3-Oxohexanoyl-[acyl-carrier protein] + H+ + NADPH ⇌ (R)-3-Hydroxyhexanoyl-[acyl-carrier protein] + NADP+ in the cytosol. 3-oxoacyl-[acyl-carrier-protein] reductase (n-C6:0) (EC 1.1.1.100), encoded by ECP02999175_RS04020 or ECP02999175_RS19600.
- (R)-3-Hydroxyhexanoyl-[acyl-carrier protein] → H2O + trans-Hex-2-enoyl-[acyl-carrier protein] in the cytosol. 3-hydroxyacyl-[acyl-carrier-protein] dehydratase (n-C6:0) (EC 4.2.1.59), no gene assigned.
- H+ + NADH + trans-Hex-2-enoyl-[acyl-carrier protein] → Hexanoyl-ACP (n-C6:0ACP) + NAD+ in the cytosol. enoyl-[acyl-carrier-protein] reductase (NADH) (n-C6:0) (EC 1.3.1.9), encoded by ECP02999175_RS18305.
- H+ + Hexanoyl-ACP (n-C6:0ACP) + Malonyl-[acyl-carrier protein] → 3-Oxooctanoyl-[acyl-carrier protein] + acyl carrier protein + CO2 in the cytosol. 3-oxoacyl-[acyl-carrier-protein] synthase (n-C8:0) (EC 2.3.1.41), encoded by (ECP02999175_RS19590 and ECP02999175_RS19610) or ECP02999175_RS13455.
- 3-Oxooctanoyl-[acyl-carrier protein] + H+ + NADPH ⇌ (R)-3-Hydroxyoctanoyl-[acyl-carrier protein] + NADP+ in the cytosol. 3-oxoacyl-[acyl-carrier-protein] reductase (n-C8:0) (EC 1.1.1.100), encoded by ECP02999175_RS04020 or ECP02999175_RS19600.
- (R)-3-Hydroxyoctanoyl-[acyl-carrier protein] → H2O + trans-Oct-2-enoyl-[acyl-carrier protein] in the cytosol. 3-hydroxyacyl-[acyl-carrier-protein] dehydratase (n-C8:0) (EC 4.2.1.59), no gene assigned.
- H+ + NADH + trans-Oct-2-enoyl-[acyl-carrier protein] → NAD+ + Octanoyl-ACP (n-C8:0ACP) in the cytosol. enoyl-[acyl-carrier-protein] reductase (NADH) (n-C8:0) (EC 1.3.1.9), encoded by ECP02999175_RS18305.
- H+ + Malonyl-[acyl-carrier protein] + Octanoyl-ACP (n-C8:0ACP) → 3-Oxodecanoyl-[acyl-carrier protein] + acyl carrier protein + CO2 in the cytosol. 3-oxoacyl-[acyl-carrier-protein] synthase (n-C10:0) (EC 2.3.1.41), encoded by (ECP02999175_RS19590 and ECP02999175_RS19610) or ECP02999175_RS13455.
- 3-Oxodecanoyl-[acyl-carrier protein] + H+ + NADPH ⇌ (R)-3-Hydroxydecanoyl-[acyl-carrier protein] + NADP+ in the cytosol. 3-oxoacyl-[acyl-carrier-protein] reductase (n-C10:0) (EC 1.1.1.100), encoded by ECP02999175_RS19600 or ECP02999175_RS04020.
- (R)-3-Hydroxydecanoyl-[acyl-carrier protein] → H2O + trans-Dec-2-enoyl-[acyl-carrier protein] in the cytosol. 3-hydroxyacyl-[acyl-carrier-protein] dehydratase (n-C10:0) (EC 4.2.1.59), no gene assigned.
- H+ + NADH + trans-Dec-2-enoyl-[acyl-carrier protein] → Decanoyl-ACP (n-C10:0ACP) + NAD+ in the cytosol. enoyl-[acyl-carrier-protein] reductase (NADH) (n-C10:0) (EC 1.3.1.9), encoded by ECP02999175_RS18305.
- Decanoyl-ACP (n-C10:0ACP) + H+ + Malonyl-[acyl-carrier protein] → 3-Oxododecanoyl-[acyl-carrier protein] + acyl carrier protein + CO2 in the cytosol. 3-oxoacyl-[acyl-carrier-protein] synthase (n-C12:0) (EC 2.3.1.41), encoded by (ECP02999175_RS19590 and ECP02999175_RS19610) or ECP02999175_RS13455.
- 3-Oxododecanoyl-[acyl-carrier protein] + H+ + NADPH ⇌ (R)-3-Hydroxydodecanoyl-[acyl-carrier protein] + NADP+ in the cytosol. 3-oxoacyl-[acyl-carrier-protein] reductase (n-C12:0) (EC 1.1.1.100), encoded by ECP02999175_RS19600 or ECP02999175_RS04020.
- (R)-3-Hydroxydodecanoyl-[acyl-carrier protein] → H2O + trans-Dodec-2-enoyl-[acyl-carrier protein] in the cytosol. 3-hydroxyacyl-[acyl-carrier-protein] dehydratase (n-C12:0) (EC 4.2.1.59), no gene assigned.
- H+ + NADH + trans-Dodec-2-enoyl-[acyl-carrier protein] → Dodecanoyl-ACP (n-C12:0ACP) + NAD+ in the cytosol. enoyl-[acyl-carrier-protein] reductase (NADH) (n-C12:0) (EC 1.3.1.9), encoded by ECP02999175_RS18305.
- Dodecanoyl-ACP (n-C12:0ACP) + H+ + Malonyl-[acyl-carrier protein] → 3-Oxotetradecanoyl-[acyl-carrier protein] + acyl carrier protein + CO2 in the cytosol. 3-oxoacyl-[acyl-carrier-protein] synthase (n-C14:0) (EC 2.3.1.41), encoded by (ECP02999175_RS19590 and ECP02999175_RS19610) or ECP02999175_RS13455.
- 3-Oxotetradecanoyl-[acyl-carrier protein] + H+ + NADPH ⇌ (R)-3-Hydroxytetradecanoyl-[acyl-carrier protein] + NADP+ in the cytosol. 3-oxoacyl-[acyl-carrier-protein] reductase (n-C14:0) (EC 1.1.1.100), encoded by ECP02999175_RS19600 or ECP02999175_RS04020.
- (R)-3-Hydroxytetradecanoyl-[acyl-carrier protein] → H2O + trans-Tetradec-2-enoyl-[acyl-carrier protein] in the cytosol. 3-hydroxyacyl-[acyl-carrier-protein] dehydratase (n-C14:0) (EC 4.2.1.59), no gene assigned.
- H+ + NADH + trans-Tetradec-2-enoyl-[acyl-carrier protein] → Myristoyl-ACP (n-C14:0ACP) + NAD+ in the cytosol. enoyl-[acyl-carrier-protein] reductase (NADH) (n-C14:0) (EC 1.3.1.9), encoded by ECP02999175_RS18305.
- H+ + Malonyl-[acyl-carrier protein] + Myristoyl-ACP (n-C14:0ACP) → 3-Oxohexadecanoyl-[acyl-carrier protein] + acyl carrier protein + CO2 in the cytosol. 3-oxoacyl-[acyl-carrier-protein] synthase (n-C16:0) (EC 2.3.1.41), encoded by (ECP02999175_RS19610 and ECP02999175_RS19590) or ECP02999175_RS13455.
- 3-Oxohexadecanoyl-[acyl-carrier protein] + H+ + NADPH ⇌ R-3-hydroxypalmitoyl-[acyl-carrier protein] + NADP+ in the cytosol. 3-oxoacyl-[acyl-carrier-protein] reductase (n-C16:0) (EC 1.1.1.100), encoded by ECP02999175_RS19600 or ECP02999175_RS04020.
- R-3-hydroxypalmitoyl-[acyl-carrier protein] → H2O + trans-Hexadec-2-enoyl-[acyl-carrier protein] in the cytosol. 3-hydroxyacyl-[acyl-carrier-protein] dehydratase (n-C16:0) (EC 4.2.1.59), no gene assigned.
- H+ + NADH + trans-Hexadec-2-enoyl-[acyl-carrier protein] → NAD+ + Palmitoyl-ACP (n-C16:0ACP) in the cytosol. enoyl-[acyl-carrier-protein] reductase (NADH) (n-C16:0) (EC 1.3.1.9), encoded by ECP02999175_RS18305.
- H+ + Malonyl-[acyl-carrier protein] + Palmitoyl-ACP (n-C16:0ACP) → 3-Oxooctadecanoyl-[acyl-carrier protein] + acyl carrier protein + CO2 in the cytosol. 3-oxoacyl-[acyl-carrier-protein] synthase (n-C18:0) (EC 2.3.1.41), encoded by ECP02999175_RS19590 and ECP02999175_RS19610.
- 3-Oxooctadecanoyl-[acyl-carrier protein] + H+ + NADPH ⇌ (R)-3-Hydroxyoctadecanoyl-[acyl-carrier protein] + NADP+ in the cytosol. 3-oxoacyl-[acyl-carrier-protein] reductase (n-C18:0) (EC 1.1.1.100), encoded by ECP02999175_RS04020 or ECP02999175_RS19600.
- (R)-3-Hydroxyoctadecanoyl-[acyl-carrier protein] → H2O + trans-octadec-2-enoyl-[acyl-carrier protein] in the cytosol. 3-hydroxyacyl-[acyl-carrier-protein] dehydratase (n-C18:0) (EC 4.2.1.59), no gene assigned.
- H+ + NADH + trans-octadec-2-enoyl-[acyl-carrier protein] → NAD+ + Octadecanoyl-ACP (n-C18:0ACP) in the cytosol. enoyl-[acyl-carrier-protein] reductase (NADH) (n-C18:0) (EC 1.3.1.9), encoded by ECP02999175_RS18305.

Genes: ECP02999175_RS19600, ECP02999175_RS04020, ECP02999175_RS19590, ECP02999175_RS19610, ECP02999175_RS13455, ECP02999175_RS18305, ECP02999175_RS13370, ECP02999175_RS05795, ECP02999175_RS04030, ECP02999175_RS15940